# RNA degradation - Synechococcus sp. CC9311
KEGG pathway syg03018
Organism: Synechococcus sp. CC9311 (Prokaryotes > Bacteria > Cyanobacteriota > Synechococcus)
Derived from the reference map by orthology, which does not show that the pathway is active here.
Class: Genetic Information Processing > Folding, sorting and degradation

The correct processing, quality control and turnover of cellular RNA molecules are critical to many aspects in the expression of genetic information. In eukaryotes, two major pathways of mRNA decay exist and both pathways are initiated by poly(A) shortening of the mRNA. In the 5' to 3' pathway, this is followed by decapping which then permits the 5' to 3' exonucleolytic degradation of transcripts. In the 3' to 5' pathway, the exosome, a large multisubunit complex, plays a key role. The exosome exists in archaeal cells, too. In bacteria, endoribonuclease E, a key enzyme involved in RNA decay and processing, organizes a protein complex called degradosome. RNase E or R interacts with the phosphate-dependent exoribonuclease polynucleotide phosphorylase, DEAD-box helicases, and additional factors in the RNA-degrading complex.

## Genes
- sync_0374: ribonuclease, Rne/Rng family protein [K08300; EC 3.1.26.12]
- eno (sync_2732): phosphopyruvate hydratase [K01689; EC 4.2.1.11]
- pnpA (sync_2088): polyribonucleotide nucleotidyltransferase [K00962; EC 2.7.7.8]
- sync_1300: DNA and RNA helicase [K11927; EC 5.6.2.7]
- zam (sync_1309): acetazolamide conferring resistance protein Zam [K12573; EC 3.1.13.1]
- deaD (sync_1051): Superfamily II DNA/RNA helicase [K05592; EC 5.6.2.7]
- recQ (sync_0564): ATP-dependent DNA helicase RecQ [K03654; EC 5.6.2.4]
- sync_0069: metallo-beta-lactamase family protein [K12574; EC 3.1.-.-]
- dnaK-2 (sync_2923): chaperone protein dnaK2 (Heat shock protein 70-2) (Heat shock 70 kDaprotein 2) (HSP70-2) [K04043]
- dnaK (sync_1389): chaperone protein DnaK [K04043]
- dnaK-1 (sync_1293): chaperone protein dnaK2 (Heat shock protein 70-2) (Heat shock 70 kDaprotein 2) (HSP70-2) [K04043]
- sync_2282: GroEL chaperonin [K04077; EC 5.6.1.7]
- sync_2135: GroEL2 protein (Chaperonin cpn60-2) [K04077; EC 5.6.1.7]
- sync_1374: conserved hypothetical protein [K03666]
- ppk (sync_2906): polyphosphate kinase [K00937; EC 2.7.4.1]
- sync_1234: PvdS [K22468; EC 2.7.4.34]
- sync_0228: polyA polymerase family protein [K00970; EC 2.7.7.19]
